One subsystem of AGORA2 Staphylococcus aureus NN54, a genome-scale metabolic model of Staphylococcus aureus NN54, version 2.01: 6 reactions and 4 genes.

1. (5-Glutamyl)-peptide:amino-acid 5-glutamyltransferase, EC 2.3.2.2
   L-3-Cyanoalanine + L-glutamate + H+ <=> gamma-Glutamyl-beta-cyanoalanine + H2O  (cytosol)
   Genes: NN54_RS00955
   MetaNetX MNXR74185

2. (5-Glutamyl)-peptide:amino-acid 5-glutamyltransferase, EC 2.3.2.2
   L-3-Cyanoalanine + L-glutamate + 2 H+ => gamma-Glutamyl-3-aminopropiononitrile + CO2 + H2O  (cytosol)
   Genes: NN54_RS00955
   MetaNetX MNXR79647

3. Alanyl Aminopeptidase (Cys-Gly), EC 3.4.11.1, 3.4.11.2, 3.4.11.23, 3.4.13.-, 3.4.13.18
   L-cysteinylglycine + H2O => L-cysteine + Glycine  (cytosol)
   Genes: NN54_RS05420 or NN54_RS13725 or NN54_RS04085
   Rhea 28786; KEGG R00899; MetaNetX MNXR95828

4. Gamma-Glutamylcysteine Synthetase, EC 6.3.2.2
   ATP + L-cysteine + L-glutamate => ADP + gamma-L-Glutamyl-L-cysteine + H+ + phosphate  (cytosol)
   Rhea 13288; KEGG R00894; MetaNetX MNXR100074

5. Glutathione Synthetase, EC 6.3.2.3
   ATP + gamma-L-Glutamyl-L-cysteine + Glycine => ADP + Reduced glutathione + H+ + phosphate  (cytosol)
   Rhea 13560; KEGG R00497; MetaNetX MNXR100450

6. Gamma-glutamyltransferase, EC 2.3.2.2
   L-cysteinylglycine + L-glutamate => Reduced glutathione + H2O  (cytosol)
   Genes: NN54_RS00955
   MetaNetX MNXR31648

Subsystem: Glutathione metabolism